Kluyvera_ascorbata_ATCC_33433 (opencobra/cobratoolbox): Nitrogen metabolism
Organism: Kluyvera ascorbata ATCC 33433
5 reactions and 13 genes.

1. nitric oxide dioxygenase, EC 1.14.12.17
   NADH + 2 O2 + 2 Nitric oxide => H+ + NAD+ + 2 Nitrate  (cytosol)
   Genes: g.241367.CDS.586

2. Nitrate reductase (Ubiquinol-8)
   2 H+ [cytosol] + Ubiquinol-8 [cytosol] + Nitrate [cytosol] => H2O [cytosol] + 2 H+ [extracellular space] + Ubiquinone-8 [cytosol] + Nitrite [cytosol]
   Genes: g.241367.CDS.3476 or ((g.241367.CDS.3750 or g.241367.CDS.4425) and (g.241367.CDS.4169 or g.241367.CDS.3710) and (g.241367.CDS.4287 or g.241367.CDS.3450) and (g.241367.CDS.4304 or g.241367.CDS.3586))

3. Nitrate reductase (Menaquinol-8)
   2 H+ [cytosol] + Menaquinol 8 [cytosol] + Nitrate [cytosol] => H2O [cytosol] + 2 H+ [extracellular space] + Menaquinone 8 [cytosol] + Nitrite [cytosol]
   Genes: (g.241367.CDS.2318 or g.241367.CDS.3906) or g.241367.CDS.3476 or ((g.241367.CDS.4425 or g.241367.CDS.3750) and (g.241367.CDS.4304 or g.241367.CDS.3586) and (g.241367.CDS.4287 or g.241367.CDS.3450) and (g.241367.CDS.3710 or g.241367.CDS.4169))

4. nitrate reductase NADPH
   H+ + NADPH + Nitrate => H2O + NADP+ + Nitrite  (cytosol)
   Genes: g.241367.CDS.1303

5. nitric oxide dioxygenase, EC 1.14.12.17
   NADPH + 2 O2 + 2 Nitric oxide => H+ + NADP+ + 2 Nitrate  (cytosol)
   Genes: g.241367.CDS.586